Toluene degradation in Chlamydia trachomatis Ia/SotonIa1
Subsystem of Path2Models BMID000000142130, a genome-scale metabolic model of Chlamydia trachomatis Ia/SotonIa1. It holds 1 reaction and 1 gene.
The model assigns no subsystems; reactions are grouped by the KEGG pathway of their KEGG reaction, so a group may be only a fragment of its pathway. Arrows are two-way because the pipeline did not curate directions.

- H2O + 3-phenylphenol + NADP(+) <-> H(+) + dioxygen + NADPH + toluene in the intracellular. Toluene,NADPH:oxogen oxidoreductase (3-hydroxylating) (EC 1.14.13.-), encoded by SOTONIA1_00633.